Novobiocin biosynthesis - Candidatus Hodgkinia cicadicola Dsem
KEGG pathway hci00401
Organism: Candidatus Hodgkinia cicadicola Dsem (Prokaryotes > Bacteria > Alphaproteobacteria > Hodgkinia)
Projected from a reference pathway through KEGG orthologs, so not all of it need apply to this organism.
Only part of this genome's gene assignments is listed here.
Class: Metabolism > Biosynthesis of other secondary metabolites

## Reactions
- L-Tyrosine <=> 3-(4-Hydroxyphenyl)pyruvate. L-Tyrosine + 2-Oxoglutarate <=> 3-(4-Hydroxyphenyl)pyruvate + L-Glutamate (R00734, EC 2.6.1.9). Catalysed by histidinol-phosphate aminotransferase: hisC (HCDSEM_158).
